Gut microbiome atlas model msp_0171: Transport
Organism: Blautia hansenii (metagenomic species pangenome msp_0171)
161 reactions.
The model file names no subsystems; reactions are grouped by the subsystem or pathway that their identifiers have in BiGG, VMH, KEGG or MetaCyc, so a group may be only a fragment of its pathway.

- Cl- [boundary] ⇌ Cl- [cytosol]. t_Cl, no gene assigned.
- Sulfate [boundary] ⇌ Sulfate [cytosol]. t_Sulfate, no gene assigned.
- Cu2+ [boundary] ⇌ Cu2+ [cytosol]. t_Cu2+, no gene assigned.
- Mg [boundary] ⇌ Mg [cytosol]. t_Mg, no gene assigned.
- Ca2+ [boundary] ⇌ Ca2+ [cytosol]. t_Ca2+, no gene assigned.
- NH3 [boundary] ⇌ NH3 [cytosol]. t_NH3, no gene assigned.
- H2O [boundary] ⇌ H2O [cytosol]. t_H2O, no gene assigned.
- Biomass [boundary] ⇌ Biomass [cytosol]. t_Biomass, no gene assigned.
- Butyrate [boundary] ⇌ Butyrate [cytosol]. t_Butyrate, no gene assigned.
- D-Lactate [boundary] ⇌ D-Lactate [cytosol]. t_D-Lactate, no gene assigned.
- Ethanol [boundary] ⇌ Ethanol [cytosol]. t_Ethanol, no gene assigned.
- Formate [boundary] ⇌ Formate [cytosol]. t_Formate, no gene assigned.
- H2 [boundary] ⇌ H2 [cytosol]. t_H2, no gene assigned.
- L-Lactate [boundary] ⇌ L-Lactate [cytosol]. t_L-Lactate, no gene assigned.
- Nitrite [boundary] ⇌ Nitrite [cytosol]. t_Nitrite, no gene assigned.
- Phosphate [boundary] ⇌ Phosphate [cytosol]. t_Phosphate, no gene assigned.
- Propionate [boundary] ⇌ Propionate [cytosol]. t_Propionate, no gene assigned.
- O2 [boundary] ⇌ O2 [cytosol]. t_O2, no gene assigned.
- D-Glucose [boundary] ⇌ D-Glucose [cytosol]. t_D-Glucose, no gene assigned.
- CO2 [boundary] ⇌ CO2 [cytosol]. t_CO2, no gene assigned.
- Acetate [boundary] ⇌ Acetate [cytosol]. t_Acetate, no gene assigned.
- Succinate [boundary] ⇌ Succinate [cytosol]. t_Succinate, no gene assigned.
- H2S [boundary] ⇌ H2S [cytosol]. t_H2S, no gene assigned.
- Fe2+ [boundary] ⇌ Fe2+ [cytosol]. t_Fe2, no gene assigned.
- fe3 [boundary] ⇌ fe3 [cytosol]. t_fe3, no gene assigned.
- Acetaldehyde [boundary] ⇌ Acetaldehyde [cytosol]. t_Acetaldehyde, no gene assigned.
- Adenosine [boundary] ⇌ Adenosine [cytosol]. t_Adenosine, no gene assigned.
- AMP [boundary] ⇌ AMP [cytosol]. t_AMP, no gene assigned.
- Amylotriose [boundary] ⇌ Amylotriose [cytosol]. t_Amylotriose, no gene assigned.
- BIOT [boundary] ⇌ BIOT [cytosol]. t_BIOT, no gene assigned.
- Choline [boundary] ⇌ Choline [cytosol]. t_Choline, no gene assigned.
- Cytidine [boundary] ⇌ Cytidine [cytosol]. t_Cytidine, no gene assigned.
- Cytosine [boundary] ⇌ Cytosine [cytosol]. t_Cytosine, no gene assigned.
- D-Alanine [boundary] ⇌ D-Alanine [cytosol]. t_DAlanine, no gene assigned.
- Deoxyadenosine [boundary] ⇌ Deoxyadenosine [cytosol]. t_Deoxyadenosine, no gene assigned.
- Deoxycytidine [boundary] ⇌ Deoxycytidine [cytosol]. t_Deoxycytidine, no gene assigned.
- Deoxyguanosine [boundary] ⇌ Deoxyguanosine [cytosol]. t_Deoxyguanosine, no gene assigned.
- Deoxyinosine [boundary] ⇌ Deoxyinosine [cytosol]. t_Deoxyinosine, no gene assigned.
- Deoxyuridine [boundary] ⇌ Deoxyuridine [cytosol]. t_Deoxyuridine, no gene assigned.
- D-Ribose [boundary] ⇌ D-Ribose [cytosol]. t_DRibose, no gene assigned.
- D-Serine [boundary] ⇌ D-Serine [cytosol]. t_DSerine, no gene assigned.
- Glycerol [boundary] ⇌ Glycerol [cytosol]. t_Glycerol, no gene assigned.
- GSH [boundary] ⇌ GSH [cytosol]. t_GSH, no gene assigned.
- Guanine [boundary] ⇌ Guanine [cytosol]. t_Guanine, no gene assigned.
- H2S2O3 [boundary] ⇌ H2S2O3 [cytosol]. t_H2S2O3, no gene assigned.
- Heme [boundary] ⇌ Heme [cytosol]. t_Heme, no gene assigned.
- Homocysteine [boundary] ⇌ Homocysteine [cytosol]. t_Homocysteine, no gene assigned.
- HYXN [boundary] ⇌ HYXN [cytosol]. t_HYXN, no gene assigned.
- Inosine [boundary] ⇌ Inosine [cytosol]. t_Inosine, no gene assigned.
- LACT [boundary] ⇌ LACT [cytosol]. t_LACT, no gene assigned.
- L-Alanine [boundary] ⇌ L-Alanine [cytosol]. t_LAlanine, no gene assigned.
- L-Arabinose [boundary] ⇌ L-Arabinose [cytosol]. t_LArabinose, no gene assigned.
- L-Arginine [boundary] ⇌ L-Arginine [cytosol]. t_LArginine, no gene assigned.
- L-Asparagine [boundary] ⇌ L-Asparagine [cytosol]. t_LAsparagine, no gene assigned.
- L-Aspartate [boundary] ⇌ L-Aspartate [cytosol]. t_LAspartate, no gene assigned.
- L-Cysteine [boundary] ⇌ L-Cysteine [cytosol]. t_LCysteine, no gene assigned.
- L-Glutamate [boundary] ⇌ L-Glutamate [cytosol]. t_LGlutamate, no gene assigned.
- L-Glutamine [boundary] ⇌ L-Glutamine [cytosol]. t_LGlutamine, no gene assigned.
- L-Histidine [boundary] ⇌ L-Histidine [cytosol]. t_LHistidine, no gene assigned.
- L-Inositol [boundary] ⇌ L-Inositol [cytosol]. t_LInositol, no gene assigned.
- L-Isoleucine [boundary] ⇌ L-Isoleucine [cytosol]. t_LIsoleucine, no gene assigned.
- L-Leucine [boundary] ⇌ L-Leucine [cytosol]. t_LLeucine, no gene assigned.
- L-Lysine [boundary] ⇌ L-Lysine [cytosol]. t_LLysine, no gene assigned.
- L-Methionine [boundary] ⇌ L-Methionine [cytosol]. t_LMethionine, no gene assigned.
- L-Phenylalanine [boundary] ⇌ L-Phenylalanine [cytosol]. t_LPhenylalanine, no gene assigned.
- L-Threonine [boundary] ⇌ L-Threonine [cytosol]. t_LThreonine, no gene assigned.
- L-Tryptophan [boundary] ⇌ L-Tryptophan [cytosol]. t_LTryptophan, no gene assigned.
- L-Tyrosine [boundary] ⇌ L-Tyrosine [cytosol]. t_LTyrosine, no gene assigned.
- L-Valine [boundary] ⇌ L-Valine [cytosol]. t_LValine, no gene assigned.
- Maltose [boundary] ⇌ Maltose [cytosol]. t_Maltose, no gene assigned.
- Niacin [boundary] ⇌ Niacin [cytosol]. t_Niacin, no gene assigned.
- Ornithine [boundary] ⇌ Ornithine [cytosol]. t_Ornithine, no gene assigned.
- PPi [boundary] ⇌ PPi [cytosol]. t_PPi, no gene assigned.
- Pyridoxol [boundary] ⇌ Pyridoxol [cytosol]. t_Pyridoxol, no gene assigned.
- XAN [boundary] ⇌ XAN [cytosol]. t_XAN, no gene assigned.
- 1,3-Propanediol [boundary] ⇌ 1,3-Propanediol [cytosol]. t_1,3Propanediol, no gene assigned.
- 5'-Deoxyadenosine [boundary] ⇌ 5'-Deoxyadenosine [cytosol]. t_5Deoxyadenosine, no gene assigned.
- Acetoacetate [boundary] ⇌ Acetoacetate [cytosol]. t_Acetoacetate, no gene assigned.
- BET [boundary] ⇌ BET [cytosol]. t_BET, no gene assigned.
- Calomide [boundary] ⇌ Calomide [cytosol]. t_Calomide, no gene assigned.
- Cbl [boundary] ⇌ Cbl [cytosol]. t_Cbl, no gene assigned.
- Citrate [boundary] ⇌ Citrate [cytosol]. t_Citrate, no gene assigned.
- Cys-Gly [boundary] ⇌ Cys-Gly [cytosol]. t_CysGly, no gene assigned.
- Glycine [boundary] ⇌ Glycine [cytosol]. t_Glycine, no gene assigned.
- Glycolaldehyde [boundary] ⇌ Glycolaldehyde [cytosol]. t_Glycolaldehyde, no gene assigned.
- L-Proline [boundary] ⇌ L-Proline [cytosol]. t_LProline, no gene assigned.
- Maltohexaose [boundary] ⇌ Maltohexaose [cytosol]. t_Maltohexaose, no gene assigned.
- Methanol [boundary] ⇌ Methanol [cytosol]. t_Methanol, no gene assigned.
- N-Acetyl-D-glucosamine [boundary] ⇌ N-Acetyl-D-glucosamine [cytosol]. t_NAcetylDglucosamine, no gene assigned.
- PM [boundary] ⇌ PM [cytosol]. t_PM, no gene assigned.
- Putrescine [boundary] ⇌ Putrescine [cytosol]. t_Putrescine, no gene assigned.
- Pyridoxal [boundary] ⇌ Pyridoxal [cytosol]. t_Pyridoxal, no gene assigned.
- Riboflavin [boundary] ⇌ Riboflavin [cytosol]. t_Riboflavin, no gene assigned.
- Salicin [boundary] ⇌ Salicin [cytosol]. t_Salicin, no gene assigned.
- Sorbitol [boundary] ⇌ Sorbitol [cytosol]. t_Sorbitol, no gene assigned.
- Spermidine [boundary] ⇌ Spermidine [cytosol]. t_Spermidine, no gene assigned.
- Sucrose [boundary] ⇌ Sucrose [cytosol]. t_Sucrose, no gene assigned.
- Taurine [boundary] ⇌ Taurine [cytosol]. t_Taurine, no gene assigned.
- Thiamin [boundary] ⇌ Thiamin [cytosol]. t_Thiamin, no gene assigned.
- Thymidine [boundary] ⇌ Thymidine [cytosol]. t_Thymidine, no gene assigned.
- Thyminose [boundary] ⇌ Thyminose [cytosol]. t_Thyminose, no gene assigned.
- TRHL [boundary] ⇌ TRHL [cytosol]. t_TRHL, no gene assigned.
- Tryptamine [boundary] ⇌ Tryptamine [cytosol]. t_Tryptamine, no gene assigned.
- Tyramine [boundary] ⇌ Tyramine [cytosol]. t_Tyramine, no gene assigned.
- Uracil [boundary] ⇌ Uracil [cytosol]. t_Uracil, no gene assigned.
- Uridine [boundary] ⇌ Uridine [cytosol]. t_Uridine, no gene assigned.
- Ursin [boundary] ⇌ Ursin [cytosol]. t_Ursin, no gene assigned.
- Mn2+ [boundary] ⇌ Mn2+ [cytosol]. t_Mn2+, no gene assigned.
- Formaldehyde [boundary] ⇌ Formaldehyde [cytosol]. t_Formaldehyde, no gene assigned.
- Fumarate [boundary] ⇌ Fumarate [cytosol]. t_Fumarate, no gene assigned.
- Oxidized glutathione [boundary] ⇌ Oxidized glutathione [cytosol]. t_Oxidized glutathione, no gene assigned.
- Adenine [boundary] ⇌ Adenine [cytosol]. t_Adenine, no gene assigned.
- Nicotinamide [boundary] ⇌ Nicotinamide [cytosol]. t_Nicotinamide, no gene assigned.
- Co2+ [boundary] ⇌ Co2+ [cytosol]. t_Co2+, no gene assigned.
- D-Glutamate [boundary] ⇌ D-Glutamate [cytosol]. t_D-Glutamate, no gene assigned.
- Chorismate [boundary] ⇌ Chorismate [cytosol]. t_Chorismate, no gene assigned.
- Folate [boundary] ⇌ Folate [cytosol]. t_Folate, no gene assigned.
- N-Acetyl-D-mannosamine [boundary] ⇌ N-Acetyl-D-mannosamine [cytosol]. t_N-Acetyl-D-mannosamine, no gene assigned.
- Siroheme [boundary] ⇌ Siroheme [cytosol]. t_Siroheme, no gene assigned.
- Menaquinone 7 [boundary] ⇌ Menaquinone 7 [cytosol]. t_Menaquinone 7, no gene assigned.
- NADH [cytosol] + 5 H+ [cytosol] + Menaquinone 7 [cytosol] → NAD [cytosol] + mql7 [cytosol] + 4 H+ [extracellularC]. NADH dehydrogenase (menaquinone-7 & 4 protons) (EC 1.6.5.3), no gene assigned.
- NADH [cytosol] + 3 H+ [cytosol] + Menaquinone 7 [cytosol] → NAD [cytosol] + mql7 [cytosol] + 2 H+ [extracellularC]. NADH dehydrogenase (Menaquinone 7 & 2 protons), no gene assigned.
- 2-Demethylmenaquinone 8 [boundary] ⇌ 2-Demethylmenaquinone 8 [cytosol]. t_2-Demethylmenaquinone 8, no gene assigned.
- NADH [cytosol] + 2-Demethylmenaquinone 8 [cytosol] + H+ [extracellularC] → NAD [cytosol] + 2-Demethylmenaquinol 8 [cytosol]. NADH dehydrogenase (demethylmenaquinone-8 & 3 protons) (periplasm) (EC 1.6.5.3), no gene assigned.
- NADH [cytosol] + 3.8 H+ [cytosol] + 2-Demethylmenaquinone 8 [cytosol] → NAD [cytosol] + 2-Demethylmenaquinol 8 [cytosol] + 2.8 H+ [extracellularC]. NADH dehydrogenase (demethylmenaquinone-8 & 2.8 protons) (EC 1.6.5.3), no gene assigned.
- Menaquinone 8 [boundary] ⇌ Menaquinone 8 [cytosol]. t_Menaquinone 8, no gene assigned.
- NADH [cytosol] + 4 H+ [cytosol] + Menaquinone 8 [cytosol] → NAD [cytosol] + Menaquinol 8 [cytosol] + 3 H+ [extracellularC]. NADH dehydrogenase (menaquinone-8 & 3 protons) (periplasm) (EC 1.6.5.3), no gene assigned.
- NADH [cytosol] + 3 H+ [cytosol] + Menaquinone 8 [cytosol] → NAD [cytosol] + Menaquinol 8 [cytosol] + 2 H+ [extracellularC]. NADH dehydrogenase (menaquinone-8 & 2 protons) (EC 1.6.5.3), no gene assigned.
- Ubiquinone-8 [boundary] ⇌ Ubiquinone-8 [cytosol]. t_Ubiquinone-8, no gene assigned.
- 2-Oxobutyrate [boundary] ⇌ 2-Oxobutyrate [cytosol]. t_2-Oxobutyrate, no gene assigned.
- 3MOP [boundary] ⇌ 3MOP [cytosol]. t_3MOP, no gene assigned.
- ABEE [boundary] ⇌ ABEE [cytosol]. t_ABEE, no gene assigned.
- Neu5Ac [boundary] ⇌ Neu5Ac [cytosol]. t_Neu5Ac, no gene assigned.
- Glycerol-3-phosphate [boundary] ⇌ Glycerol-3-phosphate [cytosol]. t_Glycerol-3-phosphate, no gene assigned.
- H+ [boundary] ⇌ H+ [cytosol]. t_H+, no gene assigned.
- indol [boundary] ⇌ indol [cytosol]. t_indol, no gene assigned.
- Nicotinamide ribonucleotide [boundary] ⇌ Nicotinamide ribonucleotide [cytosol]. t_Nicotinamide ribonucleotide, no gene assigned.
- PAN [boundary] ⇌ PAN [cytosol]. t_PAN, no gene assigned.
- Pyridoxal phosphate [boundary] ⇌ Pyridoxal phosphate [cytosol]. t_Pyridoxal phosphate, no gene assigned.
- Zn2+ [boundary] ⇌ Zn2+ [cytosol]. t_Zn2+, no gene assigned.
- 1,2-Diacyl-sn-glycerol dioctadecanoyl [boundary] ⇌ 1,2-Diacyl-sn-glycerol dioctadecanoyl [cytosol]. t_1,2-Diacyl-sn-glycerol dioctadecanoyl, no gene assigned.
- meso-2,6-Diaminopimelate [boundary] ⇌ meso-2,6-Diaminopimelate [cytosol]. t_meso-2,6-Diaminopimelate, no gene assigned.
- L-Serine [boundary] ⇌ L-Serine [cytosol]. t_L-Serine, no gene assigned.
- D-Fructose [boundary] ⇌ D-Fructose [cytosol]. t_D-Fructose, no gene assigned.
- D-Mannose [boundary] ⇌ D-Mannose [cytosol]. t_D-Mannose, no gene assigned.
- beta D-Galactose [boundary] ⇌ beta D-Galactose [cytosol]. t_beta D-Galactose, no gene assigned.
- L-Fucose [boundary] ⇌ L-Fucose [cytosol]. t_L-Fucose, no gene assigned.
- Arabinan [boundary] ⇌ Arabinan [cytosol]. t_Arabinan, no gene assigned.
- Starch [boundary] ⇌ Starch [cytosol]. t_Starch, no gene assigned.
- octanoate [boundary] ⇌ octanoate [cytosol]. t_octanoate, no gene assigned.
- Melibiose [boundary] ⇌ Melibiose [cytosol]. t_Melibiose, no gene assigned.
- Amylose [boundary] ⇌ Amylose [cytosol]. t_Amylose, no gene assigned.
- Melitose [boundary] ⇌ Melitose [cytosol]. t_Raffinose_Melitose, no gene assigned.
- Isovaleric acid [boundary] ⇌ Isovaleric acid [cytosol]. t_Isovaleric_acid, no gene assigned.
- H2O2 [boundary] ⇌ H2O2 [cytosol]. t_H2O2, no gene assigned.
- NADH [cytosol] + 4 H+ [cytosol] + Ubiquinone-8 [cytosol] → NAD [cytosol] + Ubiquinol-8 [cytosol] + 3 H+ [extracellularC]. NADH dehydrogenase (ubiquinone-8 & 3 protons) (periplasm) (EC 1.6.5.3), no gene assigned.
- QH2 [cytosol] → Q [cytosol] + 2 H+ [extracellularC]. NADH:ubiquinone oxidoreductase (EC 1.6.5.3, 1.6.99.3), no gene assigned.
- NADH [cytosol] + 5 H+ [cytosol] + Ubiquinone-8 [cytosol] → NAD [cytosol] + Ubiquinol-8 [cytosol] + 4 H+ [extracellularC]. NADH dehydrogenase (ubiquinone-8 & 4 protons) (EC 1.6.5.3), no gene assigned.
- NADH [cytosol] + 5 H+ [cytosol] + methylmenaquinone 7 [cytosol] → NAD [cytosol] + methymenaquinol 7 [cytosol] + 4 H+ [extracellularC]. NADH dehydrogenase (methylmenaquinone-7 & 4 protons) (EC 1.6.5.3), no gene assigned.
- NADH [cytosol] + 4.5 H+ [cytosol] + Ubiquinone-8 [cytosol] → NAD [cytosol] + Ubiquinol-8 [cytosol] + 3.5 H+ [extracellularC]. NADH dehydrogenase (ubiquinone-8 & 3.5 protons) (EC 1.6.5.3), no gene assigned.
- Sulfite [boundary] ⇌ Sulfite [cytosol]. t_Sulfite, no gene assigned.